AGORA2 Escherichia coli P0301867 11, a genome-scale metabolic model of Escherichia coli P0301867 11: subsystems with one or two reactions

Carbon fixation pathways in prokaryotes
- 3-hydroxypropanoyl-CoA(4-) ⇌ Water + acryloyl-CoA(4-) in the cytosol. 3-Hydroxypropionyl-CoA hydro-lyase, encoded by ECP030186711_RS21640 or ECP030186711_RS13165.

Benzoate degradation
- Coenzyme A + 3-Oxoadipyl-CoA → Acetyl-CoA + Succinyl-CoA in the cytosol. 3-oxoadipyl-CoA thiolase (EC 2.3.1.174), no gene assigned.

Beta-alanine metabolism
- 4-Aminobutanal + Water + Nicotinamide adenine dinucleotide → 4-Aminobutanoate + 2 proton + Nicotinamide adenine dinucleotide - reduced in the cytosol. Aminobutyraldehyde Dehydrogenase (EC 1.2.1.-, 1.2.1.19, 1.2.1.3), encoded by ECP030186711_RS08350.
- L-aspartate + proton → beta-alanine + Carbon dioxide in the cytosol. Aspartate 1-Decarboxylase (EC 4.1.1.11, 4.1.1.15), encoded by 1116072.3.192.peg.

Biosynthesis of siderophore group nonribosomal peptides
- Water + Isochorismate → 2,3-Dihydro-2,3-dihydroxybenzoate + Pyruvate in the cytosol. isochorismatase (EC 3.3.2.1), encoded by ECP030186711_RS03530.
- 2,3-Dihydro-2,3-dihydroxybenzoate + Nicotinamide adenine dinucleotide ⇌ 2,3-Dihydroxybenzoate + proton + Nicotinamide adenine dinucleotide - reduced in the cytosol. 2,3-dihydro-2,3-dihydroxybenzoate dehydrogenase (EC 1.3.1.28), encoded by ECP030186711_RS03535.

Nucleotide sugar metabolism
- dTTP + D-Glucose 1-phosphate + proton → dTDP-glucose(2-) + Diphosphate in the cytosol. Glucose-1-Phosphate Thymidylyltransferase (EC 2.7.7.24), encoded by ECP030186711_RS11550 or ECP030186711_RS21360 or ECP030186711_RS02440.
- dTDP-glucose(2-) → dTDP-4-dehydro-6-deoxy-alpha-D-glucose(2-) + Water in the cytosol. DTDPglucose 4, 6-Dehydratase (EC 4.2.1.46), encoded by ECP030186711_RS11560 or ECP030186711_RS21355.

Heparan sulfate degradation
- Water + Lactulose → D-Fructose + D-Galactose in the cytosol. B-galactosidase (Lactulose), encoded by 1116072.3.463_12.peg.

tRNA Charging
- L-Glutamyl-tRNA(Glu) + proton + Nicotinamide adenine dinucleotide phosphate - reduced → L-Glutamate 1-semialdehyde + Nicotinamide adenine dinucleotide phosphate + tRNA (Glu) in the cytosol. glutamyl-tRNA reductase (EC 1.2.1.70), encoded by ECP030186711_RS07065.
- ATP + L-glutamate + tRNA (Glu) → AMP + L-Glutamyl-tRNA(Glu) + Diphosphate in the cytosol. Glutamyl-tRNA synthetase (EC 6.1.1.17), encoded by ECP030186711_RS04660.

Miscellaneous
- Carbon dioxide + Water ⇌ proton + Bicarbonate in the cytosol. Carboxylic Acid Dissociation (EC 4.2.1.1), encoded by ECP030186711_RS00975 or ECP030186711_RS02335.

Squalene and cholesterol synthesis
- Isopentenyl diphosphate ⇌ Dimethylallyl diphosphate in the cytosol. Isopentenyl-Diphosphate D-Isomerase (EC 5.3.3.2), encoded by ECP030186711_RS15925.

Oxidative phosphorylation
- Water + Diphosphate → proton + 2 hydrogenphosphate in the cytosol. Inorganic Diphosphatase (EC 3.6.1.1), encoded by ECP030186711_RS23920.

Lipoate metabolism
- ATP + Lipoate ⇌ lipoyl-AMP(1-) + Diphosphate in the cytosol. RE1944 (EC 2.3.1.65), encoded by ECP030186711_RS29885 or ECP030186711_RS29880.

Selenoamino acid metabolism
- ATP + Water + Selenide → AMP + hydrogenphosphate + Selenophosphate in the cytosol. Selenophosphate Synthase (EC 2.7.9.3), encoded by ECP030186711_RS10065.

Naphthalene degradation
- Naphthyl-2-methyl-succinic acid + Succinyl-CoA ⇌ Naphthyl-2-methyl-succinyl-CoA + Succinate in the cytosol. Acetyl-CoA:acetoacetyl-CoA transferase, alpha subunit (EC 2.8.3.8) (EC 2.8.3.-), encoded by (ECP030186711_RS12575 or ECP030186711_RS09705) and (ECP030186711_RS12580 or ECP030186711_RS09705).